Generated by homology with MetaCyc database (JunGeng/Microbiota-D3): 3-methylbutanol biosynthesis (engineered)
Organism: Bacteroides ovatus
3 reactions and 2 genes.

1. (2R,3S)-3-isopropylmalate hydro-lyase (2-isopropylmaleate-forming) (RXN-8991)
   (2R,3S)-3-isopropylmalate <=> 2-isopropylmaleate + H2O  (system)
   Genes: leuD [WP_004301121.1]

2. 3-isopropylmalate dehydratase;(2S)-2-isopropylmalate hydro-lyase (2-isopropylmaleate-forming) (3-ISOPROPYLMALISOM-RXN)
   2-isopropylmaleate + H2O <=> (2S)-2-isopropylmalate  (system)
   Genes: leuD [WP_004301121.1]

3. 2-isopropylmalate synthase (2-ISOPROPYLMALATESYN-RXN), EC 2.3.3.13
   3-methyl-2-oxobutanoate + acetyl-CoA + H2O => (2S)-2-isopropylmalate + coenzyme A + H+  (system)
   Genes: Bovatus_RS09345 [WP_004301125.1]